seed:Purine Utilization in Pseudomonas putida KT2440
Subsystem of Pseudomonas putida KT2440 merged with RP_model_1_4 (brsynth/rptools), a genome-scale metabolic model of Pseudomonas putida KT2440. It holds 3 reactions and 3 genes.

- H(+) + H2O + guanine → NH4(+) + xanthine in the cytoplasm. R77447400 (EC 3.5.4.3), encoded by Q88F18_PSEPK. Rhea 14665, 14666; KEGG R01676; MetaNetX MNXR100464.
- xanthine + H2O + NAD(+) → H(+) + NADH + urate in the cytoplasm. RC632F7CC (EC 1.17.1.4), encoded by Q88F20_PSEPK and Q88F21_PSEPK. Rhea 16669, 16670; KEGG R02103; MetaNetX MNXR105225.
- H2O + hypoxanthine + NAD(+) → H(+) + NADH + xanthine in the cytoplasm. R9716CFA1 (EC 1.17.1.4), encoded by Q88F20_PSEPK and Q88F21_PSEPK. Rhea 24670, 24671; KEGG R01768; MetaNetX MNXR100747.

Genes: Q88F18_PSEPK, Q88F20_PSEPK, Q88F21_PSEPK